One subsystem of AGORA2 Enterococcus faecalis FA2 2, a genome-scale metabolic model of Enterococcus faecalis FA2 2, version 2.01: 22 reactions and 15 genes.

1. 4-amino-4-deoxychorismate synthase, EC 2.6.1.85
   chorismate + L-glutamine => 4-amino-4-deoxychorismate + L-glutamate  (cytosol)

2. 4-aminobenzoate synthase, EC 4.1.3.38
   4-amino-4-deoxychorismate => 4-Aminobenzoate + H+ + Pyruvate  (cytosol)

3. dihydropteroate synthase, EC 2.5.1.15
   2-Amino-4-hydroxy-6-hydroxymethyl-7,8-dihydropteridine + 4-Aminobenzoate => Dihydropteroate + H2O  (cytosol)
   Genes: UCI_RS06130

4. dihydrofolate synthase, EC 6.3.2.12
   ATP + Dihydropteroate + L-glutamate => ADP + 7,8-Dihydrofolate + H+ + phosphate  (cytosol)
   Genes: 1158622.3.461_11_19.peg

5. dihydrofolate reductase, EC 1.5.1.3
   7,8-Dihydrofolate + NADP+ <=> Folate + NADPH  (cytosol)
   Genes: UCI_RS12520

6. Dihydrofolate Reductase, EC 1.5.1.3
   7,8-Dihydrofolate + H+ + NADPH <=> NADP+ + 5,6,7,8-Tetrahydrofolate  (cytosol)
   Genes: 1158622.3.1800_12.peg or 1158622.3.302_12.peg

7. TetrahydrofolateL-glutamate gamma-ligase (ADP-forming), EC 6.3.2.17
   ATP + L-glutamate + 5,6,7,8-Tetrahydrofolate => ADP + H+ + phosphate + Tetrahydrofolyl-[Glu](2)  (cytosol)
   Genes: 1158622.3.461_11_19.peg

8. Formate-Tetrahydrofolate Ligase, EC 6.3.2.17
   ATP + Formate + 5,6,7,8-Tetrahydrofolate => 10-Formyltetrahydrofolate + ADP + phosphate  (cytosol)
   Genes: UCI_RS13215

9. Folylpolyglutamate Synthetase (10Fthf), EC 6.3.2.17
   10-Formyltetrahydrofolate + ATP + 4 L-glutamate => 10-formyltetrahydrofolate-[Glu](5) + ADP + 3 H2O + H+ + phosphate  (cytosol)
   Genes: UCI_RS05795 and UCI_RS05795

10. Methenyltetrahydrofolate Cyclohydrolase, EC 3.5.4.9
   H2O + 5,10-Methenyltetrahydrofolate <=> 10-Formyltetrahydrofolate + H+  (cytosol)
   Genes: UCI_RS13215 or (UCI_RS09485 and UCI_RS09485)

11. dihydropteroate synthase, EC 2.5.1.15
   2-Amino-4-hydroxy-6-hydroxymethyl-7,8-dihydropteridine diphosphate + 4-Aminobenzoate => Dihydropteroate + Diphosphate  (cytosol)
   Genes: 1158622.3.518.peg

12. alkaline phosphatase (Dihydroneopterin), EC 3.1.3.1
   7,8-dihydroneopterin 3-triphosphate(4-) + 3 H2O => Dihydroneopterin + 2 H+ + 3 phosphate  (cytosol)
   Genes: UCI_RS07470

13. dihydroneopterin aldolase, EC 4.1.2.25
   Dihydroneopterin => 2-Amino-4-hydroxy-6-hydroxymethyl-7,8-dihydropteridine + glycolaldehyde  (cytosol)
   Genes: 1158622.3.514_7.peg

14. 2-amino-4-hydroxy-6-hydroxymethyldihydropteridine diphosphokinase, EC 2.7.6.3
   2-Amino-4-hydroxy-6-hydroxymethyl-7,8-dihydropteridine + ATP => 2-Amino-4-hydroxy-6-hydroxymethyl-7,8-dihydropteridine diphosphate + AMP + H+  (cytosol)
   Genes: 1158622.3.515.peg

15. Meso-diaminopimelate D-dehydrogenase, EC 1.4.1.16
   meso-2,6-Diaminoheptanedioate + H2O + NADP+ <=> H+ + L-2-Amino-6-oxopimelate + NADPH + Ammonium  (cytosol)
   Genes: 1158622.3.1727.peg

16. 5-Formethyltetrahydrofolate Cyclo-Ligase, EC 6.3.3.2
   5-formyltetrahydrofolate(2-) + ATP => ADP + 5,10-Methenyltetrahydrofolate + phosphate  (cytosol)
   Genes: UCI_RS17315

17. Methylenetetrahydrofolate Dehydrogenase (NADP), EC 1.5.1.5
   5,10-Methylenetetrahydrofolate + NADP+ <=> 5,10-Methenyltetrahydrofolate + NADPH  (cytosol)
   Genes: UCI_RS09485 and UCI_RS09485

18. methylenetetrahydrofolate reductase NADPH2, EC 1.5.1.20
   5-Methyltetrahydrofolate + NADP+ <=> 2 H+ + 5,10-Methylenetetrahydrofolate + NADPH  (cytosol)

19. GTP 7, 8-8, 9-Dihydrolase, EC 3.5.4.16
   GTP + H2O => Formamidopyrimidine nucleoside triphosphate  (cytosol)
   Genes: UCI_RS06120

20. Formamidopyrimidine Nucleoside Triphosphate 7, 8-8, 9-Dihydrolase, EC 3.5.4.16
   Formamidopyrimidine nucleoside triphosphate + H2O => 2,5-Diaminopyrimidine nucleoside triphosphate + Formate + H+  (cytosol)
   Genes: UCI_RS06120

21. GTP 7, 8-8, 9-Dihydrolase, EC 3.5.4.16
   2,5-Diaminopyrimidine nucleoside triphosphate => 2,5-Diamino-6-(5-triphosphoryl-3,4-trihydroxy-2-oxopentyl)- amino-4-oxopyrimidine  (cytosol)
   Genes: UCI_RS06120

22. 2-Amino-4-Hydroxy-6- (Erythro-1, 2, 3-Trihydroxypropyl) Dihydropteridine Triphosphate 7, 8-8, 9-Dihydrolase, EC 3.5.4.16
   7,8-dihydroneopterin 3-triphosphate(4-) + H2O => 2,5-Diamino-6-(5-triphosphoryl-3,4-trihydroxy-2-oxopentyl)- amino-4-oxopyrimidine  (cytosol)
   Genes: UCI_RS06120

Subsystem: Folate metabolism